A KEGG organism pathway
Organism: Actinoplanes sp. L3-i22 (Prokaryotes > Bacteria > Actinomycetota > Actinoplanes)
Projected from a reference pathway through KEGG orthologs, so not all of it need apply to this organism.
Only part of this genome's gene assignments is listed here.

[Reaction sequence 1]
Step 1: Phosphatidylethanolamine => Phosphatidyl-N-methylethanolamine. S-Adenosyl-L-methionine + Phosphatidylethanolamine <=> S-Adenosyl-L-homocysteine + Phosphatidyl-N-methylethanolamine (R02056, EC 2.1.1.17). Catalysed by phosphatidylethanolamine/phosphatidyl-N-methylethanolamine N-methyltransferase: L3i22_065940.
Step 2: Phosphatidyl-N-methylethanolamine => Phosphatidyl-N-dimethylethanolamine. S-Adenosyl-L-methionine + Phosphatidyl-N-methylethanolamine <=> S-Adenosyl-L-homocysteine + Phosphatidyl-N-dimethylethanolamine (R03424, EC 2.1.1.71). Catalysed by phosphatidylethanolamine/phosphatidyl-N-methylethanolamine N-methyltransferase: L3i22_065940.
Step 3: Phosphatidyl-N-dimethylethanolamine => Phosphatidylcholine. S-Adenosyl-L-methionine + Phosphatidyl-N-dimethylethanolamine <=> S-Adenosyl-L-homocysteine + Phosphatidylcholine (R01320, EC 2.1.1.71). Catalysed by phosphatidylethanolamine/phosphatidyl-N-methylethanolamine N-methyltransferase: L3i22_065940.

[Reaction sequence 2]
Step 1: Phosphatidate => CDP-diacylglycerol. CTP + Phosphatidate <=> Diphosphate + CDP-diacylglycerol (R01799, EC 2.7.7.41). Catalysed by phosphatidate cytidylyltransferase: L3i22_095780.
Step 2: CDP-diacylglycerol => Phosphatidylserine. CDP-diacylglycerol + L-Serine <=> CMP + Phosphatidylserine (R01800, EC 2.7.8.8). Catalysed by CDP-diacylglycerol---serine O-phosphatidyltransferase: L3i22_007250.
Step 3: Phosphatidylserine => Phosphatidylethanolamine. Phosphatidylserine <=> Phosphatidylethanolamine + CO2 (R02055, EC 4.1.1.65). Catalysed by phosphatidylserine decarboxylase: L3i22_007280.

[Further reactions]
* 1,2-Diacyl-sn-glycerol => Phosphatidate. ATP + 1,2-Diacyl-sn-glycerol <=> ADP + Phosphatidate (R02240, EC 2.7.1.107). Catalysed by diacylglycerol kinase (ATP): L3i22_075190.
* Phosphatidylcholine => Choline phosphate + 1,2-Diacyl-sn-glycerol. Phosphatidylcholine + H2O <=> 1,2-Diacyl-sn-glycerol + Choline phosphate (R01312, EC 3.1.4.3). Catalysed by phospholipase C: L3i22_081540.
* sn-Glycero-3-phosphocholine => sn-Glycerol 3-phosphate + Choline. sn-Glycero-3-phosphocholine + H2O <=> Choline + sn-Glycerol 3-phosphate (R01030, EC 3.1.4.46). Catalysed by glycerophosphoryl diester phosphodiesterase: glpQ (L3i22_076660), L3i22_092170, L3i22_094690, L3i22_106490.
* sn-Glycerol 3-phosphate <=> Glycerone phosphate. sn-Glycerol 3-phosphate + NAD+ <=> Glycerone phosphate + NADH + H+ (R00842, EC 1.1.1.94). Catalysed by glycerol-3-phosphate dehydrogenase (NAD(P)+): gpsA (L3i22_096620).
* 1-Acyl-sn-glycerol 3-phosphate => Phosphatidate. Phosphatidate + CoA <=> 1-Acyl-sn-glycerol 3-phosphate + Acyl-CoA (R02241, EC 2.3.1.51). Catalysed by 1-acyl-sn-glycerol-3-phosphate acyltransferase: L3i22_012760, L3i22_016260, plsC (L3i22_087350), plsC (L3i22_096630).
* Glycerone phosphate => sn-Glycerol 1-phosphate. sn-Glycerol 1-phosphate + NAD+ <=> Glycerone phosphate + NADH + H+ (R05679, EC 1.1.1.261). Catalysed by glycerol-1-phosphate dehydrogenase [NAD(P)+]: L3i22_106250.
* Glycerone phosphate => sn-Glycerol 1-phosphate. sn-Glycerol 1-phosphate + NADP+ <=> Glycerone phosphate + NADPH + H+ (R05680, EC 1.1.1.261). Catalysed by glycerol-1-phosphate dehydrogenase [NAD(P)+]: L3i22_106250.
* sn-Glycerol 3-phosphate <=> Glycerone phosphate. sn-Glycerol 3-phosphate + NADP+ <=> Glycerone phosphate + NADPH + H+ (R00844, EC 1.1.1.94). Catalysed by glycerol-3-phosphate dehydrogenase (NAD(P)+): gpsA.
* sn-Glycerol 3-phosphate <=> Glycerone phosphate. sn-Glycerol 3-phosphate + FAD <=> Glycerone phosphate + FADH2 (R00848, EC 1.1.5.3). Catalysed by glycerol-3-phosphate dehydrogenase: L3i22_080770, L3i22_082160, L3i22_103150.
* sn-Glycerol 3-phosphate => 1-Acyl-sn-glycerol 3-phosphate. sn-Glycerol 3-phosphate + Acyl-CoA <=> 1-Acyl-sn-glycerol 3-phosphate + CoA (R00851, EC 2.3.1.15). Catalysed by glycerol-3-phosphate O-acyltransferase: plsB1 (L3i22_044880).
* Phosphatidylethanolamine => Ethanolamine phosphate + 1,2-Diacyl-sn-glycerol. Phosphatidylethanolamine + H2O <=> 1,2-Diacyl-sn-glycerol + Ethanolamine phosphate (R02052, EC 3.1.4.3). Catalysed by phospholipase C: L3i22_081540.
* sn-Glycero-3-phosphoethanolamine => Ethanolamine + sn-Glycerol 3-phosphate. sn-Glycero-3-phosphoethanolamine + H2O <=> Ethanolamine + sn-Glycerol 3-phosphate (R01470, EC 3.1.4.46). Catalysed by glycerophosphoryl diester phosphodiesterase: glpQ, L3i22_092170, L3i22_094690, L3i22_106490.
* CDP-diacylglycerol => Phosphatidylglycerophosphate. CDP-diacylglycerol + sn-Glycerol 3-phosphate <=> CMP + Phosphatidylglycerophosphate (R01801, EC 2.7.8.5). Catalysed by CDP-diacylglycerol---glycerol-3-phosphate 3-phosphatidyltransferase: pgsA (L3i22_016550), L3i22_088250, pgsA (L3i22_095070).
* Phosphatidylglycerol => 1,2-Diacyl-sn-glycerol + 1,2-Diacyl-sn-glycerol. Phosphatidylglycerol + H2O <=> 1,2-Diacyl-sn-glycerol + sn-Glycerol 3-phosphate (R02027, EC 3.1.4.3). Catalysed by phospholipase C: L3i22_081540.
* CDP-diacylglycerol + Phosphatidylglycerol => Cardiolipin. Phosphatidylglycerol + CDP-diacylglycerol <=> Cardiolipin + CMP (R02030, EC 2.7.8.41). Catalysed by cardiolipin synthase (CMP-forming): L3i22_073350.

This pathway is Glycerophospholipid metabolism - Actinoplanes sp. L3-i22.
KEGG pathway actl00564
Class: Metabolism > Lipid metabolism

[Modules complete in this genome]
* Phosphatidylcholine (PC) biosynthesis, PE => PC (M00091)
* Phosphatidylethanolamine (PE) biosynthesis, PA => PS => PE (M00093)
